One subsystem of SRR9205712.asm1 (Gibbons-Lab/2021_microbiome_course_data), a genome-scale metabolic model of an organism or community that the file does not name: 16 reactions and 6 genes.
The model file names no subsystems; reactions are grouped by the subsystem or pathway that their identifiers have in BiGG, VMH, KEGG or MetaCyc, so a group may be only a fragment of its pathway.

- Ampicillin [cytosol] + H+ [periplasm] => Ampicillin [extracellular space] + H+ [cytosol]. Ampicilin  transport out via proton antiport TtgABC system  cytoplasmexternal, encoded by k141_50_8 or (k141_100_29 and k141_112_11 and k141_59_26).
- Ampicillin [periplasm] + H+ [periplasm] => Ampicillin [extracellular space] + H+ [cytosol]. Ampicilin  transport out via proton antiport TtgABC system  periplasmexternal, encoded by k141_50_8 or (k141_100_29 and k141_112_11 and k141_59_26).
- Chloramphenicol [cytosol] + H+ [periplasm] => Chloramphenicol [extracellular space] + H+ [cytosol]. Chloramphenicol extrusion, encoded by k141_50_8 or (k141_100_29 and k141_112_11 and k141_59_26).
- ATP [cytosol] + Chloramphenicol [cytosol] + H2O [cytosol] => ADP [cytosol] + Chloramphenicol [extracellular space] + H+ [cytosol] + Phosphate [cytosol]. Chloramphenicol extrusion via ABC system, encoded by k141_20_214.
- Formaldehyde [cytosol] + H+ [periplasm] => Formaldehyde [extracellular space] + H+ [cytosol]. Formaldehyde extrusion pump, encoded by k141_100_29 and k141_112_11 and k141_59_26.
- Formaldehyde [cytosol] + H+ [periplasm] => Formaldehyde [periplasm] + H+ [cytosol]. Formaldehyde extrusion  pp, encoded by k141_90_168.
- H+ [periplasm] + Indole [cytosol] => H+ [cytosol] + Indole [extracellular space]. Indole transport out via proton antiport  cytosolexternal, encoded by k141_50_8 or (k141_100_29 and k141_112_11 and k141_59_26).
- H+ [periplasm] + Indole [periplasm] => H+ [cytosol] + Indole [extracellular space]. Indole transport out via proton antiport  periplasmexternal, encoded by k141_50_8 or (k141_100_29 and k141_112_11 and k141_59_26).
- H+ [periplasm] + M-Xylene [cytosol] => H+ [cytosol] + M-Xylene [extracellular space]. M xylene  transport out via proton antiport  cytosolexternal, encoded by k141_50_8 or (k141_100_29 and k141_112_11 and k141_59_26).
- H+ [periplasm] + M-Xylene [periplasm] => H+ [cytosol] + M-Xylene [extracellular space]. M xylene transport out via proton antiport  periplasmexternal, encoded by k141_50_8 or (k141_100_29 and k141_112_11 and k141_59_26).
- ATP [cytosol] + H2O [cytosol] + Phenylethyl alcohol [cytosol] => ADP [cytosol] + H+ [cytosol] + Phenylethyl alcohol [extracellular space] + Phosphate [cytosol]. Phenylethanol extrusiont via ABC system, encoded by k141_20_214.
- H+ [periplasm] + P-methyltoluene [cytosol] => H+ [cytosol] + P-methyltoluene [extracellular space]. P xylene  transport out via proton antiport  cytosolexternal, encoded by k141_50_8 or (k141_100_29 and k141_112_11 and k141_59_26).
- H+ [periplasm] + P-methyltoluene [periplasm] => H+ [cytosol] + P-methyltoluene [extracellular space]. P xylene transport out via proton antiport  periplasmexternal, encoded by k141_50_8 or (k141_100_29 and k141_112_11 and k141_59_26).
- H+ [periplasm] + Toluene [cytosol] => H+ [cytosol] + Toluene [extracellular space]. Toluene  transport out via proton antiport  cytosolexternal, encoded by k141_50_8 or (k141_100_29 and k141_112_11 and k141_59_26).
- H+ [periplasm] + Toluene [periplasm] => H+ [cytosol] + Toluene [extracellular space]. Toluene transport out via proton antiport  periplasmexternal, encoded by k141_50_8 or (k141_100_29 and k141_112_11 and k141_59_26).
- H+ [periplasm] + Tetracycline [cytosol] => H+ [cytosol] + Tetracycline [extracellular space]. Tetracycline transport via TtgABC  system, encoded by k141_50_8 or (k141_100_29 and k141_112_11 and k141_59_26).

Genes: k141_50_8, k141_100_29, k141_112_11, k141_59_26, k141_20_214, k141_90_168

Subsystem: Transport, solvent extrusion